AGORA2 Streptococcus oralis SK1074: Propanoate metabolism
Organism: Streptococcus oralis SK1074
8 reactions and 12 genes.

- 2-Hydroxybutyrate + NAD+ <=> 2-Oxobutanoate + H+ + NADH in the cytosol. 2-Hydroxybutyrate:NAD+ Oxidoreductase (EC 1.1.1.27), encoded by HMPREF1047_RS09515 or WP_000204722.1.
- 2-Oxobutanoate + CoA => Formate + Propanoyl-CoA in the cytosol. 2-Oxobutanoate formate lyase (EC 2.3.1.54), encoded by HMPREF1047_RS04305.
- phosphate + Propanoyl-CoA => CoA + Propanoyl phosphate in the cytosol. Phosphate acetyltransferase (EC 2.3.1.8), encoded by WP_000451564.1 or HMPREF1047_RS07470.
- ADP + Propanoyl phosphate <=> ATP + Propionate in the cytosol. Propionate kinase (EC 2.7.2.1), encoded by WP_000167791.1 or HMPREF1047_RS10485.
- (S)-methylmalonyl-CoA(5-) + Pyruvate <=> Oxaloacetate + Propanoyl-CoA in the cytosol. S 2 Methyl 3 oxopropanoyl CoA pyruvate carboxyltransferase, encoded by HMPREF1047_RS06060 or WP_001293827.1.
- Malonyl-CoA + Pyruvate <=> Acetyl-CoA + Oxaloacetate in the cytosol. Malonyl CoA pyruvate carboxytransferase, encoded by WP_001293827.1 or HMPREF1047_RS06060.
- ATP + H+ + Isobutyrate, 2-Methylpropanoate <=> 2-Methylpropanoyl phosphate + ADP in the cytosol. ATP:branched-chain-fatty-acid 1-phosphotransferase, encoded by WP_000869629.1.
- CoA + 3-oxopropanoate + NADP+ <=> H+ + Malonyl-CoA + NADPH in the cytosol. 3-Oxopropanoate:NADP+ oxidoreductase (decarboxylating, CoA-acetylating), encoded by HMPREF1047_RS07025 or WP_000542457.1.

Genes: HMPREF1047_RS09515, WP_000204722.1, WP_000869629.1, WP_001293827.1, HMPREF1047_RS06060, HMPREF1047_RS07025, WP_000542457.1, HMPREF1047_RS04305, WP_000167791.1, HMPREF1047_RS10485, WP_000451564.1, HMPREF1047_RS07470